AGORA2 Escherichia coli HM65: Purine catabolism
Organism: Escherichia coli HM65
17 reactions and 28 genes.

- 5-amino-1-(5-phospho-D-ribosyl)imidazole-4-carboxylate + H+ → 5-amino-1-(5-phospho-D-ribosyl)imidazole + CO2 in the cytosol. 5aizc decarboxylase (EC 4.1.1.21), encoded by (HM65_RS12275 and HM65_RS12270) or HM65_RS12275 or HM65_RS12270.
- 5-Hydroxyisourate + H2O ⇌ 5-Hydroxy-2-oxo-4-ureido-2,5-dihydro-1H-imidazole-5-carboxylate + H+ in the cytosol. 5-Hydroxyisourate amidohydrolase, encoded by HM65_RS19495 or WP_000126540.1.
- Adenosine + H2O + H+ → Inosine + Ammonium in the cytosol. Adenosine Deaminase (EC 3.5.4.4), encoded by HM65_RS00635 or WP_000567504.1.
- Inosine + phosphate ⇌ Hypoxanthine + alpha-D-Ribose 1-phosphate in the cytosol. Purine-Nucleoside Phosphorylase (Inosine) (EC 2.4.2.1, 2.4.2.15), encoded by HM65_RS10875 or HM65_RS06035 or (WP_000224879.1 or WP_000283878.1).
- Deoxyinosine + phosphate ⇌ 2-Deoxy-D-ribose 1-phosphate + Hypoxanthine in the cytosol. Purine-Nucleoside Phosphorylase (Deoxyinosine) (EC 2.4.2.1, 2.4.2.4), encoded by HM65_RS10875 or HM65_RS06035 or (WP_000283878.1 or WP_000224879.1).
- 2-deoxyadenosine + phosphate ⇌ 2-Deoxy-D-ribose 1-phosphate + Adenine in the cytosol. Purine-Nucleoside Phosphorylase (Deoxyadenosine) (EC 2.4.2.1), encoded by HM65_RS10875 or HM65_RS06035 or (WP_000224879.1 or WP_000283878.1).
- Deoxyguanosine + phosphate ⇌ 2-Deoxy-D-ribose 1-phosphate + Guanine in the cytosol. Purine-Nucleoside Phosphorylase (Deoxyguanosine) (EC 2.4.2.1, 2.4.2.4), encoded by HM65_RS10875 or HM65_RS06035 or (WP_000283878.1 or WP_000224879.1).
- Guanine + H2O + H+ → Ammonium + Xanthine in the cytosol. Guanine Deaminase (EC 3.5.4.3), encoded by (HM65_RS16530 or WP_000012245.1) or (WP_000567504.1 or HM65_RS00635).
- Diphosphate + Xanthosine 5-phosphate ⇌ 5-Phospho-alpha-D-ribose 1-diphosphate + Xanthine in the cytosol. Xanthine phosphoribosyltransferase, reversible (EC 2.4.2.22, 2.4.2.8), encoded by HM65_RS11660 or HM65_RS24045 or WP_001291991.1.
- H2O + NAD+ + Xanthine → H+ + NADH + Urate in the cytosol. Xanthine:NAD+ Oxidoreductase (EC 1.17.1.4), encoded by HM65_RS16610 and HM65_RS16605 and HM65_RS16615.
- Guanosine + phosphate ⇌ Guanine + alpha-D-Ribose 1-phosphate in the cytosol. Purine-Nucleoside Phosphorylase (Guanosine) (EC 2.4.2.1, 2.4.2.15), encoded by HM65_RS10875 or HM65_RS06035 or (WP_000283878.1 or WP_000224879.1).
- Nebularine + phosphate ⇌ Purine + alpha-D-Ribose 1-phosphate in the cytosol. Purine nucleoside:orthophosphate ribosyltransferase, encoded by WP_000283878.1 or WP_000224879.1.
- Adenosine + H2O → Adenine + D-ribose in the cytosol. adenosine hydrolase (EC 3.2.2.8), encoded by HM65_RS11130 or HM65_RS07190.
- Allantoin + H2O → allantoate + H+ in the cytosol. allantoinase (EC 3.5.2.5), encoded by HM65_RS12325.
- H2O + IMP → Inosine + phosphate in the cytosol. 5-Nucleotidase (IMP) (EC 3.1.3.5, 3.1.3.99), encoded by HM65_RS14340 or HM65_RS14330 or HM65_RS12470 or HM65_RS14345.
- NAD+ + (-)-Ureidoglycolate → H+ + NADH + Oxalureate in the cytosol. ureidoglycolate dehydrogenase (EC 1.1.1.154), encoded by (WP_000703882.1 or HM65_RS12300 or WP_000214539.1) or (WP_000703882.1 or WP_000214539.1 or HM65_RS12300).
- NADP+ + (-)-Ureidoglycolate ⇌ H+ + NADPH + Oxalureate in the cytosol. (S)-urdglyc[c]:nad[c]P+ oxidoreductase (EC 1.1.1.154), encoded by (WP_000703882.1 or WP_000214539.1 or HM65_RS12300) or (HM65_RS12300 or WP_000214539.1 or WP_000703882.1).

Genes: HM65_RS12275, HM65_RS12270, HM65_RS19495, WP_000126540.1, HM65_RS00635, WP_000567504.1, HM65_RS11130, HM65_RS07190, HM65_RS12325, HM65_RS16530, WP_000012245.1, HM65_RS14340, HM65_RS14330, HM65_RS12470, HM65_RS14345, WP_000283878.1, WP_000224879.1, HM65_RS10875, HM65_RS06035, WP_000703882.1, HM65_RS12300, WP_000214539.1, HM65_RS11660, HM65_RS24045, WP_001291991.1, HM65_RS16610, HM65_RS16605, HM65_RS16615